Model Exported from COBRA Toolbox (emilpaulitz/PCM): Butanoate metabolism
Organism: Arabidopsis thaliana
4 reactions and 12 genes.

1. succinate:quinone oxidoreductase, EC 1.3.5.1
   Quinone + Succinate => 2 H+, proton + Fumarate + Hydroquinone  (chloroplast)
   Note: Imported from aragem model, gpr from Uniprot

2. 4-aminobutanoate:2-oxoglutarate aminotransferase, EC 2.6.1.19
   alpha-Ketoglutarate, 2-Oxoglutarate + H+, proton + 4-Aminobutanoate <=> Glutamate + Succinate semialdehyde  (chloroplast)
   Genes: Potri.016G018500 or Potri.006G020900
   Note: Evidence and GPR from Uniprot or BRENDA

3. L-glutamate 1-carboxy-lyase (4-aminobutanoate-forming), EC 4.1.1.15
   Glutamate + H+, proton => CO2, carbon dioxide + 4-Aminobutanoate  (chloroplast)
   Genes: Potri.T059300 or Potri.010G100500 or Potri.T059200 or Potri.008G141100 or Potri.004G075300 or Potri.004G075200 or Potri.012G039000
   Note: Evidence and GPR from Uniprot or BRENDA

4. succinate-semialdehyde:NAD+ oxidoreductase, EC 1.2.1.16, 1.2.1.24
   H2O, water + NAD+ + Succinate semialdehyde => NADH + H+, proton + Succinate  (chloroplast)
   Genes: Potri.016G102000 or Potri.010G174000 or Potri.008G081900
   Note: Evidence and GPR from Uniprot or BRENDA

Genes: Potri.016G102000, Potri.010G174000, Potri.008G081900, Potri.016G018500, Potri.006G020900, Potri.T059300, Potri.010G100500, Potri.T059200, Potri.008G141100, Potri.004G075300, Potri.004G075200, Potri.012G039000